new_model_v2 (LewisLabUCSD/celegans_reconciliation): arginine and proline metabolism
Organism: an organism or community that the file does not name
27 reactions and 24 genes.

- H2O + L-Arginine -> Ornithine + Urea in the cytosol. Arginase (EC 3.5.3.1), encoded by T21F4.1. proteins: T21F4.1
- H+ + Ornithine <-> CO2 + Putrescine in the cytosol. L-ornithine carboxy-lyase (putrescine-forming) (EC 4.1.1.17), encoded by K11C4.4. proteins: K11C4.4
- S-Adenosylmethioninamine + Putrescine <-> H+ + 5-Methylthioadenosine + Spermidine in the cytosol. Spermidine synthase (EC 2.5.1.16), encoded by Y46G5A.19. proteins: MONOMER909-3298
- Acetyl-CoA + Putrescine <-> 2 H+ + CoA + N-Acetylputrescine in the cytosol. Putrescine acetyltransferase (EC 2.3.1.57), encoded by D2023.4. proteins: D2023.4
- H2O + O2 + N-Acetylputrescine -> H+ + Hydrogen peroxide + N4-Acetylaminobutanal + ammonia in the cytosol. N acetylputrescine oxygen oxireductase  deaminating (EC 1.4.3.4), encoded by F10E9.12. proteins: F10E9.12
- H2O + NAD+ + N4-Acetylaminobutanal <-> 2 H+ + NADH + 4-Acetamidobutanoate in the cytosol. N4 AcetylaminobutanalNAD oxidoreductase (EC 1.2.1.3), encoded by (K04F1.15) or (F54D8.3) or Y69F12A.2 or T05H4.13. PMID 15996007. proteins: K04F1.15, MONOMER909-2989
- H2O + 4-Acetamidobutanoate <-> Acetate + 4-Aminobutanoate in the cytosol. 4 acetamidobutyrate deacetylase (EC 3.5.1.-), no gene assigned.
- H+ + Ornithine -> CO2 + Putrescine in the cytosol. Ornithine decarboxylase (EC 4.1.1.17), encoded by K11C4.4. proteins: K11C4.4
- H2O + L-Arginine -> Ornithine + Urea in the mitochondrion. Arginase (EC 3.5.3.1), encoded by T21F4.1. proteins: T21F4.1
- 2-Oxoglutarate + Ornithine <-> L-Glutamate + L-Glutamate 5-semialdehyde in the mitochondrion. Ornithine--oxo-glutarate aminotransferase (EC 2.6.1.13), encoded by C16A3.10. proteins: MONOMER909-2858
- L-Glutamate 5-semialdehyde <-> H2O + H+ + 1-Pyrroline-5-carboxylate in the mitochondrion. SPONTPRO_RXN_m, no gene assigned. Spontaneous reaction
- NADP+ + L-Proline <-> 2 H+ + NADPH + 1-Pyrroline-5-carboxylate in the mitochondrion. L-Proline:NADP+ 5-oxidoreductase (EC 1.5.1.2), encoded by (F55G1.9) or (M153.1). proteins: F55G1.9, M153.1
- Phosphate + NADP+ + L-Glutamate 5-semialdehyde <-> H+ + NADPH + L-Glutamate 5-phosphate in the mitochondrion. Glutamate-5-semialdehyde dehydrogenase (EC 1.2.1.41), encoded by T22H6.2. proteins: MONOMER909-251
- ATP + L-Glutamate -> H+ + ADP + L-Glutamate 5-phosphate in the mitochondrion. Glutamate 5-kinase (EC 2.7.2.11), encoded by T22H6.2. proteins: MONOMER909-251
- H+ + S-Adenosyl-L-methionine <-> CO2 + S-Adenosylmethioninamine in the cytosol. Adenosylmethionine decarboxylase (EC 4.1.1.50), encoded by F47G4.7. proteins: F47G4.7
- L-Proline + FAD -> 1-Pyrroline-5-carboxylate + FADH2 in the cytosol. Proline dehydrogenase (EC 1.5.99.8), encoded by B0513.5. proteins: B0513.5
- L-Glutamate 5-semialdehyde <-> H+ + H2O + 1-Pyrroline-5-carboxylate in the cytosol. SPONTPRO_RXN_c, no gene assigned. Spontaneous reaction
- NADP+ + L-Proline <-> 2 H+ + NADPH + 1-Pyrroline-5-carboxylate in the cytosol. L-Proline:NADP+ 5-oxidoreductase (EC 1.5.1.2), encoded by (F55G1.9) or (M153.1). proteins: F55G1.9, M153.1
- FAD + L-Proline -> 1-Pyrroline-5-carboxylate + FADH2 in the mitochondrion. Proline dehydrogenase (EC 1.5.99.8), encoded by B0513.5. proteins: B0513.5
- N-acetyl-L-ornithine + H2O -> Ornithine + Acetate in the nucleus. acetylornithine deacetylase (EC 3.5.1.16), encoded by (C10C5.4) or (C10C5.5) or (C10C5.3). proteins: C10C5.4, C10C5.5, C10C5.3
- H2O + N-acetyl-L-ornithine -> Acetate + Ornithine in the cytosol. acetylornithine deacetylase (EC 3.5.1.16), encoded by (C10C5.4) or (C10C5.5) or (C10C5.3) or C06A6.4 or C44E12.1. proteins: C10C5.4, C10C5.5, C10C5.3
- ATP + L-Glutamate -> ADP + H+ + L-Glutamate 5-phosphate in the cytosol. Glutamate 5-kinase (EC 2.7.2.11), encoded by T22H6.2. proteins: MONOMER909-251
- Phosphate + NADP+ + L-Glutamate 5-semialdehyde <-> H+ + NADPH + L-Glutamate 5-phosphate in the cytosol. Glutamate-5-semialdehyde dehydrogenase (EC 1.2.1.41), encoded by T22H6.2. proteins: MONOMER909-251
- NAD+ + H2O + N4-Acetylaminobutanal <-> NADH + 2 H+ + 4-Acetamidobutanoate in the mitochondrion. N4 AcetylaminobutanalNAD oxidoreductase (EC 1.2.1.3), encoded by (F01F1.6) or (K04F1.15) or (F54D8.3). PMID 15996007. proteins: F01F1.6, K04F1.15, MONOMER909-2989
- 2-Oxoglutarate + O2 + L-Proline <-> CO2 + Succinate + trans-4-Hydroxy-L-proline in the cytosol. proline,2-oxoglutarate-4-dioxygenase (EC 1.14.11.2), encoded by (C07A12.4 and Y47D3B.10) or (C07A12.4 and F35G2.4). proteins: MONOMER909-774, Y47D3B.10, F35G2.4
- NADP+ + trans-4-Hydroxy-L-proline -> H+ + NADPH + L-1-Pyrroline-3-hydroxy-5-carboxylate in the cytosol. RXN909_192_c (EC 1.5.1.2), no gene assigned.
- H2O + L-1-Pyrroline-3-hydroxy-5-carboxylate -> L-4-Hydroxyglutamate semialdehyde in the cytosol. RXN909_18_c, no gene assigned. Spontaneous reaction